Generated from BioCyc Pathway/Genome Database (SystemsBioinformatics/pub-data): superpathway of phospholipid biosynthesis I (bacteria)
Organism: an organism or community that the file does not name
4 reactions and 4 genes.
The model file names no subsystems; reactions are grouped by the subsystem or pathway that their identifiers have in BiGG, VMH, KEGG or MetaCyc, so a group may be only a fragment of its pathway.

reaction | equation | compartment | EC | gene rule | PMID
RXN-13313: PGP phosphatase | phosphatidylglycerophosphate (1-octadecenoyl(9Z), 2-palmitoyl) + H2O => 1-oleoyl-2-palmitoyl-phosphatidylglycerol + phosphate | CCO-CYTOSOL | 3.1.3.27 | BP3488 | -
CDPDIGLYSYN-RXN: CDP diglyceride pyrophosphorylase | CTP + a 1,2-diacyl-sn-glycerol 3-phosphate + H+ <=> a CDP-diacylglycerol + diphosphate | CCO-CYTOSOL | 2.7.7.41 | BP1424 | -
PHOSPHAGLYPSYN-RXN: 3-phosphatidyl-1'-glycerol-3'-phosphate synthase | a CDP-diacylglycerol + sn-glycerol 3-phosphate => CMP + 1-(3-sn-phosphatidyl)-sn-glycerol 3-phosphate + H+ | CCO-CYTOSOL | 2.7.8.5 | BP2082 | -
RXN-10462: Glycerol-3-phosphate O-acyltransferase | an acyl-[acyl-carrier protein] + sn-glycerol 3-phosphate <=> a 1-acyl-sn-glycerol 3-phosphate + a soluble [acyl-carrier protein] | CCO-CYTOSOL | 2.3.1.15 | BP1718 | -